filtered-Reactions.tbl (DriesClose/Validation-PaRMMoSaHN): UDP-N-acetylmuramoyl-pentapeptide biosynthesis I (meso-diaminopimelate containing)
Organism: an organism or community that the file does not name
10 reactions and 9 genes.

1. glutamate racemase (rxn00193_c0), EC 5.1.1.3
   L-Glutamate <=> D-Glutamate  (cytosol)
   Genes: EABAIN_06890
   KEGG R00260; MetaNetX MNXR100288

2. UDP-N-acetylmuramoyl-L-alanine:D-glutamate ligase(ADP-forming) (rxn02008_c0), EC 6.3.2.9
   ATP + D-Glutamate + UDP-N-acetylmuramoyl-L-alanine => Phosphate + H+ + ADP + UDP-N-acetylmuramoyl-L-alanyl-D-glutamate  (cytosol)
   Genes: EABAIN_08265
   KEGG R02783; MetaNetX MNXR105038

3. UDP-N-acetylmuramoyl-L-alanyl-D-glutamate:(L)-meso-2,6-diaminoheptanedioate gamma-ligase (ADP-forming) (rxn02011_c0), EC 6.3.2.13
   ATP + meso-2,6-Diaminopimelate + UDP-N-acetylmuramoyl-L-alanyl-D-glutamate => Phosphate + H+ + ADP + UDP-N-acetylmuramoyl-L-alanyl-D-gamma-glutamyl-meso-2-6-diaminopimelate  (cytosol)
   Genes: EABAIN_09840
   KEGG R02788; MetaNetX MNXR107722

4. UDP-N-acetylmuramoyl-L-alanyl-D-glutamyl-meso-2,6-diaminoheptanedioate:D-alanyl-D-alanine ligase(ADP-forming) (rxn03164_c0), EC 6.3.2.10
   ATP + Ala-Ala + UDP-N-acetylmuramoyl-L-alanyl-D-gamma-glutamyl-meso-2-6-diaminopimelate => Phosphate + H+ + ADP + UDP-N-acetylmuramoyl-L-alanyl-D-glutamyl-6-carboxy-L-lysyl-D-alanyl- D-alanine  (cytosol)
   Genes: EABAIN_01935
   KEGG R04617; MetaNetX MNXR109004

5. Phosphoenolpyruvate:UDP-N-acetyl-D-glucosamine 1-carboxyvinyl-transferase (rxn00461_c0), EC 2.5.1.7
   Phosphoenolpyruvate + UDP-N-acetylglucosamine => Phosphate + UDP-N-acetylglucosamine enolpyruvate  (cytosol)
   Genes: EABAIN_01780 or EABAIN_02595
   KEGG R00660; MetaNetX MNXR105032

6. UDP-N-acetylmuramate:NADP+ oxidoreductase (rxn02284_c0), EC 1.3.1.98, 1.1.1.158
   H+ + NADH + UDP-N-acetylglucosamine enolpyruvate => NAD + UDP-MurNAc  (cytosol)
   Genes: EABAIN_06195
   MetaNetX MNXR108012

7. UDP-N-acetylmuramate:L-alanine ligase (ADP-forming) (rxn02286_c0), EC 6.3.2.8
   ATP + L-Alanine + UDP-MurNAc => Phosphate + H+ + ADP + UDP-N-acetylmuramoyl-L-alanine  (cytosol)
   Genes: EABAIN_11320
   MetaNetX MNXR105039

8. UDP-N-acetylmuramate:NADP+ oxidoreductase (rxn02285_c0), EC 1.3.1.98, 1.1.1.158
   H+ + NADPH + UDP-N-acetylglucosamine enolpyruvate => NADP + UDP-MurNAc  (cytosol)
   Genes: EABAIN_06195
   MetaNetX MNXR105041

9. D-AlanineD-Alanine ligase (ADP-forming) (rxn00851_c0), EC 6.3.2.4
   ATP + 2 D-Alanine => Phosphate + H+ + ADP + Ala-Ala  (cytosol)
   Genes: EABAIN_01930
   KEGG R01150; MetaNetX MNXR95678

10. UDP-N-acetylmuramoyl-L-alanyl-D-glutamyl-L-lysine:alanyl-D-alanine ligase (ADP-forming) (rxn03140_c0), EC 6.3.2.10
   ATP + Ala-Ala + UDP-N-acetylmuramoyl-L-alanyl-D-glutamyl-L-lysine => Phosphate + H+ + ADP + UDP-N-acetylmuramoyl-L-alanyl-D-glutamyl-L-lysyl-D-alanyl-D-alanine  (cytosol)
   Genes: EABAIN_01935

Genes: EABAIN_06890, EABAIN_01780, EABAIN_02595, EABAIN_01930, EABAIN_08265, EABAIN_09840, EABAIN_06195, EABAIN_11320, EABAIN_01935